One subsystem of AGORA2 Klebsiella pneumoniae UHKPC57, a genome-scale metabolic model of Klebsiella pneumoniae UHKPC57, version 2.01: 28 reactions and 53 genes.
Reactions are grouped by the subsystem they have in other AGORA2 strains.

1. 3-hydroxycinnamate hydroxylase, EC 1.14.13.-
   3-hydroxycinnamic acid + H+ + NADH + O2 => 2,3-dihydroxicinnamic acid + H2O + NAD+  (cytoplasm)
   Genes: HK60_RS23710
   MetaNetX MNXR156

2. 2,3-dihydroxycinnamate 1,2-dioxygenase, EC 1.13.11.16
   2,3-dihydroxicinnamic acid + O2 => H+ + 2-hydroxy-6-ketononatrienedioate  (cytoplasm)
   Genes: HK60_RS23715
   MetaNetX MNXR1547

3. 2-hydroxy-6-ketononotrienedioate hydrolase, EC 3.7.1.14
   H2O + 2-hydroxy-6-ketononatrienedioate => Fumarate + H+ + 2-Oxopent-4-enoate  (cytoplasm)
   Genes: HK60_RS23720 or HK60_RS19045
   MetaNetX MNXR79300

4. 2-oxopent-4-enoate hydratase, EC 4.2.1.80
   H2O + 2-Oxopent-4-enoate => 4-Hydroxy-2-oxopentanoate  (cytoplasm)
   Genes: HK60_RS23725
   MetaNetX MNXR69594

5. 4-hydroxy-2-oxopentanoate aldolase, EC 4.1.3.39
   4-Hydroxy-2-oxopentanoate => Acetaldehyde + Pyruvate  (cytoplasm)
   Genes: WP_004180340.1 or HK60_RS23735 or HK60_RS23735 or WP_004180340.1
   MetaNetX MNXR2997

6. 3-(3-hydroxy-phenyl)propionate hydroxylase, EC 1.14.13.-
   3-(3-hydroxy-phenyl)propionate + H+ + NADH + O2 => 3-(2,3-Dihydroxyphenyl)propanoate + H2O + NAD+  (cytoplasm)
   Genes: HK60_RS23710
   MetaNetX MNXR162

7. 2,3-dihydroxypheylpropionate 1,2-dioxygenase, EC 1.13.11.16
   3-(2,3-Dihydroxyphenyl)propanoate + O2 => H+ + 2-Hydroxy-6-oxonona-2,4-diene-1,9-dioate  (cytoplasm)
   Genes: HK60_RS23715
   MetaNetX MNXR75896

8. 2-hydroxy-6-ketonona-2,4-dienedioic acid hydrolase, EC 3.7.1.-
   H2O + 2-Hydroxy-6-oxonona-2,4-diene-1,9-dioate => H+ + 2-Oxopent-4-enoate + Succinate  (cytoplasm)
   Genes: HK60_RS23720 or HK60_RS19045
   MetaNetX MNXR71753

9. L-Arogenate hydro-lyase, EC 4.2.1.51
   L-Arogenate + H+ => CO2 + H2O + L-phenylalanine  (cytoplasm)
   Genes: 1284817.3.1431_14.peg
   MetaNetX MNXR8552

10. Phenylalanine Transaminase, EC 2.6.1.1, 2.6.1.42, 2.6.1.5, 2.6.1.57, 2.6.1.58, 2.6.1.9
   2-Oxoglutarate + L-phenylalanine <=> L-glutamate + keto-phenylpyruvate  (cytoplasm)
   Genes: 1284817.3.1219_21.peg or 1284817.3.1460_21.peg or 1284817.3.1966_21.peg or 1284817.3.1967_21.peg or 1284817.3.1988_21.peg or 1284817.3.2007_21.peg or 1284817.3.2280_16.peg or 1284817.3.2284_21.peg or 1284817.3.3060_20.peg or 1284817.3.3612_21.peg or 1284817.3.3986_16.peg or 1284817.3.4163_21.peg
   Rhea 25155; KEGG R00694; MetaNetX MNXR102631

11. L-arogenate aminotransferase
   L-Arogenate + 2-Oxoglutarate <=> L-glutamate + Prephenate  (cytoplasm)
   Genes: HK60_RS01985 or WP_004174227.1

12. L-arogenate:2-oxoglutarate aminotransferase, EC 2.6.1.57
   L-Arogenate + Oxaloacetate <=> L-aspartate + Prephenate  (cytoplasm)
   Genes: 1284817.3.1219_21.peg or 1284817.3.1460_21.peg or 1284817.3.1966_21.peg or 1284817.3.1967_21.peg or 1284817.3.1988_21.peg or 1284817.3.2007_21.peg or 1284817.3.2280_16.peg or 1284817.3.2284_21.peg or 1284817.3.3060_20.peg or 1284817.3.3612_21.peg or 1284817.3.3986_16.peg or 1284817.3.4163_21.peg
   MetaNetX MNXR8691

13. prephenate dehydratase, EC 4.2.1.51
   H+ + Prephenate => CO2 + H2O + keto-phenylpyruvate  (cytoplasm)
   Genes: 1284817.3.1431_14.peg or 1284817.3.4093_10_13.peg
   MetaNetX MNXR4404

14. Phenylpyruvate:Oxygen Oxidoreductase (Hydroxylating, Decarboxylating), EC 1.13.11.27
   O2 + keto-phenylpyruvate => 2-Hydroxyphenylacetate + CO2  (cytoplasm)
   Genes: HK60_RS23670 or WP_004148702.1 or HK60_RS23670 or WP_004148702.1
   Rhea 31110; KEGG R01372; MetaNetX MNXR103126

15. L-Phenylalanine Carboxy-Lyase, EC 4.1.1.28, 4.1.1.53
   H+ + L-phenylalanine => CO2 + 2-phenylethanamine  (cytoplasm)
   Genes: WP_004181636.1 or HK60_RS18465
   Rhea 19720; KEGG R00699; MetaNetX MNXR102650

16. L-Phenylalanine ammonia-lyase
   L-phenylalanine <=> trans-Cinnamate + Ammonium  (cytoplasm)
   Genes: WP_020324026.1 or HK60_RS22930

17. 3-deoxy-D-arabino-heptulosonate 7-phosphate synthetase, EC 4.1.2.15
   D-Erythrose 4-phosphate + H2O + Phosphoenolpyruvate => 2-Dehydro-3-deoxy-D-arabino-heptonate 7-phosphate + phosphate  (cytoplasm)
   Genes: unknown genes and (HK60_RS23495 or HK60_RS21695 or HK60_RS06420)
   MetaNetX MNXR1486

18. 3-dehydroquinate synthase, EC 4.2.3.4
   2-Dehydro-3-deoxy-D-arabino-heptonate 7-phosphate => 3-Dehydroquinate + phosphate  (cytoplasm)
   Genes: HK60_RS24985 or WP_002920264.1
   MetaNetX MNXR1594

19. 3-dehydroquinate dehydratase, irreversible, EC 4.2.1.10
   3-Dehydroquinate => 3-Dehydroshikimate + H2O  (cytoplasm)
   Genes: HK60_RS13520 or HK60_RS14730
   MetaNetX MNXR55233

20. shikimate dehydrogenase, EC 1.1.1.25
   3-Dehydroshikimate + H+ + NADPH <=> NADP+ + Shikimate  (cytoplasm)
   Genes: HK60_RS16410 or HK60_RS01410 or HK60_RS23680 or HK60_RS13530 or WP_004178747.1 or WP_004175664.1 or WP_004181437.1 or WP_020325302.1
   MetaNetX MNXR55917

21. shikimate kinase, EC 2.7.1.71
   ATP + Shikimate => ADP + H+ + Shikimate 5-phosphate  (cytoplasm)
   Genes: 1284817.3.2100_3.peg or 1284817.3.249_1.peg
   MetaNetX MNXR4842

22. 3-phosphoshikimate 1-carboxyvinyltransferase, EC 2.5.1.19
   Phosphoenolpyruvate + Shikimate 5-phosphate <=> 5-O-(1-Carboxyvinyl)-3-phosphoshikimate + phosphate  (cytoplasm)
   Genes: 1284817.3.3645_6.peg
   MetaNetX MNXR4464

23. chorismate synthase, EC 4.2.3.5
   5-O-(1-Carboxyvinyl)-3-phosphoshikimate => chorismate + phosphate  (cytoplasm)
   Genes: 1284817.3.4967_9.peg
   MetaNetX MNXR1160

24. chorismate mutase, EC 5.4.99.5
   chorismate => Prephenate  (cytoplasm)
   Genes: 1284817.3.4091_10_23.peg or 1284817.3.4093_10_13.peg
   MetaNetX MNXR1159

25. Melilotate 3-monooxygenase, EC 1.14.13.4
   H+ + Melilotate + NADH + O2 => 3-(2,3-Dihydroxyphenyl)propanoate + H2O + NAD+  (cytoplasm)
   Genes: HK60_RS23710
   MetaNetX MNXR7422

26. Quinate:pyrroloquinoline-quinone 5-oxidoreductase, EC 1.1.99.25
   Pyrroloquinoline-quinone + Quinate => 3-Dehydroquinate + Reduced pyrroloquinoline-quinone  (cytoplasm)
   Genes: HK60_RS15795
   MetaNetX MNXR84091

27. Phenylacetaldehyde:NAD+ Oxidoreductase Phenylalanine Metabolism Styrene Degradation, EC 1.2.1.5
   H2O + NAD+ + phenylacetaldehyde => 2 H+ + NADH + phenylacetate  (cytoplasm)
   Genes: WP_020324665.1 or HK60_RS15390
   MetaNetX MNXR652

28. Phenylacetate Coenzyme A Ligase, EC 6.2.1.30
   ATP + CoA + phenylacetate => AMP + phenylacetyl-CoA(4-) + Diphosphate  (cytoplasm)
   Genes: HK60_RS15465
   Rhea 20959; KEGG R02539; MetaNetX MNXR102315

Genes: HK60_RS23710, 1284817.3.1431_14.peg, 1284817.3.4091_10_23.peg, 1284817.3.4093_10_13.peg, 1284817.3.4967_9.peg, HK60_RS23495, HK60_RS21695, HK60_RS06420, HK60_RS23715, HK60_RS24985, WP_002920264.1, HK60_RS13520, HK60_RS14730, HK60_RS23720, HK60_RS19045, WP_004180340.1, HK60_RS23735, HK60_RS01985, WP_004174227.1, 1284817.3.1219_21.peg, 1284817.3.1460_21.peg, 1284817.3.1966_21.peg, 1284817.3.1967_21.peg, 1284817.3.1988_21.peg, 1284817.3.2007_21.peg, 1284817.3.2280_16.peg, 1284817.3.2284_21.peg, 1284817.3.3060_20.peg, 1284817.3.3612_21.peg, 1284817.3.3986_16.peg, 1284817.3.4163_21.peg, HK60_RS23725, HK60_RS15465, WP_004181636.1, HK60_RS18465, HK60_RS23670, WP_004148702.1, 1284817.3.3645_6.peg, WP_020324026.1, HK60_RS22930, HK60_RS15795, HK60_RS16410, HK60_RS01410, HK60_RS23680, HK60_RS13530, WP_004178747.1, WP_004175664.1, WP_004181437.1, WP_020325302.1, 1284817.3.2100_3.peg, 1284817.3.249_1.peg, WP_020324665.1, HK60_RS15390

Subsystem: Phenylalanine metabolism